# One carbon pool by folate - Klebsiella pneumoniae JM45
KEGG pathway kpj00670
Organism: Klebsiella pneumoniae JM45 (Prokaryotes > Bacteria > Enterobacteria > Klebsiella)
Genes are placed on KEGG's reference pathway by orthology. The organism may not use every step.
Class: Metabolism > Metabolism of cofactors and vitamins

## Methionine degradation (module M00035, complete in this genome)
Step 1: L-Methionine => S-Adenosyl-L-methionine. Orthophosphate + Diphosphate + S-Adenosyl-L-methionine <=> ATP + L-Methionine + H2O (R00177, EC 2.5.1.6). Catalysed by S-adenosylmethionine synthetase: N559_0859.
Step 2: S-Adenosyl-L-methionine => S-Adenosyl-L-homocysteine. S-Adenosyl-L-methionine + DNA cytosine <=> S-Adenosyl-L-homocysteine + 5-Methylcytosine in DNA (R04858, EC 2.1.1.37). Catalysed by DNA (cytosine-5)-methyltransferase 1: N559_1831.
Step 3: S-Adenosyl-L-homocysteine => L-Homocysteine. S-Adenosyl-L-homocysteine + H2O <=> Adenosine + L-Homocysteine (R00192, EC 3.13.2.1). Catalysed by adenosylhomocysteinase: N559_1796.
Step 4: L-Serine + L-Homocysteine => L-Cystathionine. L-Serine + L-Homocysteine <=> L-Cystathionine + H2O (R01290, EC 4.2.1.22). Catalysed by cystathionine beta-synthase: N559_0772.

## Betaine biosynthesis, choline => betaine (module M00555, complete in this genome)
Step 1: Choline => Betaine aldehyde. Choline + Acceptor <=> Betaine aldehyde + Reduced acceptor (R01025, EC 1.1.99.1). Catalysed by choline dehydrogenase: N559_3743.
Step 2: Betaine aldehyde => Betaine. Betaine aldehyde + NAD+ + H2O <=> Betaine + NADH + 2 H+ (R02565, EC 1.2.1.8). Catalysed by betaine-aldehyde dehydrogenase: N559_3742. Alternatively: Betaine aldehyde + NADP+ + H2O <=> Betaine + NADPH + 2 H+ (R02566, EC 1.2.1.8). Catalysed by betaine-aldehyde dehydrogenase: N559_3742.

## C1-unit interconversion, prokaryotes (module M00140, partly present)
Step 1: Tetrahydrofolate <=> 5,10-Methylenetetrahydrofolate. 5,10-Methylenetetrahydrofolate + Glycine + H2O <=> Tetrahydrofolate + L-Serine (R00945, EC 2.1.2.1). Catalysed by glycine hydroxymethyltransferase: N559_1378.
Step 2: 5,10-Methylenetetrahydrofolate <=> 5,10-Methenyltetrahydrofolate. 5,10-Methylenetetrahydrofolate + NADP+ <=> 5,10-Methenyltetrahydrofolate + NADPH (R01220, EC 1.5.1.5). Catalysed by methylenetetrahydrofolate dehydrogenase (NADP+) / methenyltetrahydrofolate cyclohydrolase: N559_3915.
Step 3: 5,10-Methenyltetrahydrofolate <=> 10-Formyltetrahydrofolate. 5,10-Methenyltetrahydrofolate + H2O <=> 10-Formyltetrahydrofolate + H+ (R01655, EC 3.5.4.9). Catalysed by methylenetetrahydrofolate dehydrogenase (NADP+) / methenyltetrahydrofolate cyclohydrolase: N559_3915.
Step 4: 10-Formyltetrahydrofolate <=> Tetrahydrofolate. Reaction R00943. No gene is listed for this step.

## Further reactions
L-Cystathionine => L-Cysteine. L-Cystathionine + H2O <=> L-Cysteine + Ammonia + 2-Oxobutanoate (R01001, EC 4.4.1.1). Catalysed by cystathionine gamma-lyase: N559_0771.
5-Methyltetrahydrofolate <=> Tetrahydrofolate. 5-Methyltetrahydrofolate + L-Homocysteine <=> Tetrahydrofolate + L-Methionine (R00946, EC 2.1.1.13). Catalysed by 5-methyltetrahydrofolate--homocysteine methyltransferase: N559_4902.
Tetrahydrofolate <=> 5,10-Methylenetetrahydrofolate. [Protein]-S8-aminomethyldihydrolipoyllysine + Tetrahydrofolate <=> Dihydrolipoylprotein + 5,10-Methylenetetrahydrofolate + Ammonia (R04125, EC 2.1.2.10). Catalysed by glycine cleavage system T protein (aminomethyltransferase): N559_0897.
5,10-Methylenetetrahydrofolate <=> Dihydrofolate. dUMP + 5,10-Methylenetetrahydrofolate <=> Dihydrofolate + dTMP (R02101, EC 2.1.1.45). Catalysed by thymidylate synthase: N559_1002.
Dihydrofolate <=> Tetrahydrofolate. Tetrahydrofolate + NAD+ <=> Dihydrofolate + NADH + H+ (R00936, EC 1.5.1.3). Catalysed by dihydrofolate reductase: N559_4385; dihydromonapterin reductase / dihydrofolate reductase: N559_2806; dihydrofolate reductase (trimethoprim resistance protein): N559_5185.
Dihydrofolate <=> Tetrahydrofolate. Tetrahydrofolate + NADP+ <=> Dihydrofolate + NADPH + H+ (R00939, EC 1.5.1.3). Catalysed by dihydrofolate reductase: N559_4385; dihydromonapterin reductase / dihydrofolate reductase: N559_2806; dihydrofolate reductase (trimethoprim resistance protein): N559_5185.
5,10-Methylenetetrahydrofolate => 5-Methyltetrahydrofolate. 5-Methyltetrahydrofolate + NAD+ <=> 5,10-Methylenetetrahydrofolate + NADH + H+ (R07168, EC 1.5.1.54). Catalysed by methylenetetrahydrofolate reductase (NADH): N559_5040.
5,10-Methenyltetrahydrofolate => Folinic acid. Folinic acid <=> 5,10-Methenyltetrahydrofolate + H2O (R02300, EC 2.1.2.10). Catalysed by glycine cleavage system T protein (aminomethyltransferase): N559_0897.
Folinic acid => 5,10-Methenyltetrahydrofolate. ATP + Folinic acid + H+ <=> ADP + Orthophosphate + 5,10-Methenyltetrahydrofolate (R02301, EC 6.3.3.2). Catalysed by 5-formyltetrahydrofolate cyclo-ligase: N559_0891.
5,10-Methenyltetrahydrofolate => Tetrahydrofolate. 5'-Phosphoribosylglycinamide + 5,10-Methenyltetrahydrofolate + H2O <=> 5'-Phosphoribosyl-N-formylglycinamide + Tetrahydrofolate (R04326, EC 2.1.2.2). Catalysed by phosphoribosylglycinamide formyltransferase 1: N559_1428.
10-Formyltetrahydrofolate => Tetrahydrofolate. 10-Formyltetrahydrofolate + H2O <=> Formate + Tetrahydrofolate (R00944, EC 3.5.1.10). Catalysed by formyltetrahydrofolate deformylase: N559_2072.
10-Formyltetrahydrofolate <=> Tetrahydrofolate. 10-Formyltetrahydrofolate + 5'-Phosphoribosylglycinamide <=> Tetrahydrofolate + 5'-Phosphoribosyl-N-formylglycinamide (R04325, EC 2.1.2.2). Catalysed by phosphoribosylglycinamide formyltransferase 1: N559_1428.
10-Formyltetrahydrofolate <=> Tetrahydrofolate. 10-Formyltetrahydrofolate + 1-(5'-Phosphoribosyl)-5-amino-4-imidazolecarboxamide <=> Tetrahydrofolate + 1-(5'-Phosphoribosyl)-5-formamido-4-imidazolecarboxamide (R04560, EC 2.1.2.3). Catalysed by phosphoribosylaminoimidazolecarboxamide formyltransferase / IMP cyclohydrolase: N559_4909.
L-Homocysteine => L-Methionine. S-Methyl-L-methionine + L-Homocysteine <=> 2 L-Methionine (R11063, EC 2.1.1.10). Catalysed by homocysteine S-methyltransferase: N559_4102.
Folate => Tetrahydrofolate. Tetrahydrofolate + 2 NAD+ <=> Folate + 2 NADH + 2 H+ (R00937, EC 1.5.1.3). Catalysed by dihydrofolate reductase: N559_4385; dihydrofolate reductase (trimethoprim resistance protein): N559_5185.
Folate => Tetrahydrofolate. Tetrahydrofolate + 2 NADP+ <=> Folate + 2 NADPH + 2 H+ (R00940, EC 1.5.1.3). Catalysed by dihydrofolate reductase: N559_4385; dihydrofolate reductase (trimethoprim resistance protein): N559_5185.
Folate <=> Dihydrofolate. Dihydrofolate + NAD+ <=> Folate + NADH + H+ (R02235, EC 1.5.1.3). Catalysed by dihydrofolate reductase: N559_4385; dihydrofolate reductase (trimethoprim resistance protein): N559_5185.
Folate <=> Dihydrofolate. Dihydrofolate + NADP+ <=> Folate + NADPH + H+ (R02236, EC 1.5.1.3). Catalysed by dihydrofolate reductase: N559_4385; dihydrofolate reductase (trimethoprim resistance protein): N559_5185.

## Other genes on the map
N559_0899: glycine dehydrogenase [K00281; EC 1.4.4.2]
N559_4152: dihydrolipoamide dehydrogenase [K00382; EC 1.8.1.4]
N559_4307: dihydrolipoamide dehydrogenase [K00382; EC 1.8.1.4]
N559_0898: glycine cleavage system protein H [K02437]

## Modules complete in this genome
Tetrahydrofolate biosynthesis, GTP => THF (M00126)
Methionine degradation (M00035)
Cysteine biosynthesis, homocysteine + serine => cysteine (M00338)
Betaine biosynthesis, choline => betaine (M00555)
Glycine cleavage system (M00621)
